# Cardiolipin Biosynthesis CL(i-15:0/19:0/19:0/a-21:0) (PW333964)

Organism: Mus musculus
Category: Metabolic
Propagated by homology from PW247515

## Summary
Cardiolipin (CL) is an important component of the inner mitochondrial membrane where it constitutes about 20% of the total lipid composition. It is essential for the optimal function of numerous enzymes that are involved in mitochondrial energy metabolism (Wikipedia). Cardiolipin biosynthesis occurs mainly in the mitochondria, but there also exists an alternative synthesis route for CDP-diacylglycerol that takes place in the endoplasmic reticulum. This second route may supplement this pathway. All membrane-localized enzymes are coloured dark green in the image. First, dihydroxyacetone phosphate (or glycerone phosphate) from glycolysis is used by the cytosolic enzyme glycerol-3-phosphate dehydrogenase [NAD(+)] to synthesize sn-glycerol 3-phosphate. Second, the mitochondrial outer membrane enzyme glycerol-3-phosphate acyltransferase esterifies an acyl-group to the sn-1 position of sn-glycerol 3-phosphate to form 1-acyl-sn-glycerol 3-phosphate (lysophosphatidic acid or LPA). Third, the enzyme 1-acyl-sn-glycerol-3-phosphate acyltransferase converts LPA into phosphatidic acid (PA or 1,2-diacyl-sn-glycerol 3-phosphate) by esterifying an acyl-group to the sn-2 position of the glycerol backbone. PA is then transferred to the inner mitochondrial membrane to continue cardiolipin synthesis. Fourth, magnesium-dependent phosphatidate cytidylyltransferase catalyzes the conversion of PA into CDP-diacylglycerol. Fifth, CDP-diacylglycerol--glycerol-3-phosphate 3-phosphatidyltransferase synthesizes phosphatidylglycerophosphate (PGP). Sixth, phosphatidylglycerophosphatase and protein-tyrosine phosphatase dephosphorylates PGP to form phosphatidylglycerol (PG). Last, cardiolipin synthase catalyzes the synthesis of cardiolipin by transferring a phosphatidyl group from a second CDP-diacylglycerol to PG. It requires a divalent metal cation cofactor.

## Reactions among these elements
1. Dihydroxyacetone phosphate + NADH => Glycerol 3-phosphate + NAD; catalysed by Glycerol-3-phosphate dehydrogenase [NAD(+)], cytoplasmic (Gpd1)
2. Isopentadecanoyl-CoA + Glycerol 3-phosphate => Coenzyme A + LysoPA(i-15:0/0:0); catalysed by Glycerol-3-phosphate acyltransferase

## Proteins
Glycerol-3-phosphate dehydrogenase [NAD(+)], cytoplasmic (Gpd1, P13707); Glycerol-3-phosphate dehydrogenase [NAD(+)], cytoplasmic (Gpd1, Q5DTS5); 1-Acyl-sn-glycerol-3-phosphate acyltransferase epsilon (Agpat5, Q9D1E8); 1-acyl-sn-glycerol-3-phosphate acyltransferase epsilon (Agpat5, Q8CGN6); Phosphatidate cytidylyltransferase 2 (Cds2, Q99L43); Phosphatidate cytidylyltransferase 2 (Cds2, Q6NSU1); CDP-diacylglycerol--glycerol-3-phosphate 3-phosphatidyltransferase, mitochondrial (Pgs1, Q8BHF7); CDP-diacylglycerol--glycerol-3-phosphate 3-phosphatidyltransferase, mitochondrial (Pgs1, Q8R4R7); Phosphatidylglycerophosphatase and protein-tyrosine phosphatase 1 (Ptpmt1, Q66GT5); Phosphatidylglycerophosphatase and protein-tyrosine phosphatase 1 (Ptpmt1, Q9D622); Glycerol-3-phosphate acyltransferase; Cardiolipin synthase

## Genes in the diagram
Gpam, Crls1

## Metabolites
Coenzyme A; Cytidine monophosphate; Cytidine triphosphate; Dihydroxyacetone phosphate; Glycerol 3-phosphate; Hydrogen Ion; Isopentadecanoyl-CoA; LysoPA(i-15:0/0:0); NAD; NADH; Nonadecanoyl-CoA; PG(16:0/16:0); Phosphate; Pyrophosphate; Water